Pathway: Mycolic acid biosynthesis - Streptomyces sp. TN58
KEGG pathway sttn00074
Organism: Streptomyces sp. TN58 (Prokaryotes > Bacteria > Actinomycetota > Streptomyces)
Projected from a reference pathway through KEGG orthologs, so not all of it need apply to this organism.
Class: Metabolism > Lipid metabolism

Mycolic acids are alpha-alkyl, beta-hydroxy long-chain fatty acids, which are essential components of the cell walls of mycobacteria and related bacteria such as Nocardia and Rhodococcus. The structures of mycolic acids are composed of a meromycolic chain and an alpha-branch. Functional groups and carbon chain lengths vary depending on the genus, species and strain levels of bacteria. Corynebacteria also synthesize mycolic acids, called corynomycolic acids, which are shorter and less modified than mycobacterial mycolic acids. In mycobacteria, the biosynthetic pathway starts with de novo synthesis and elongation of fatty acids by FAS I and FAS II, respectively. FAS II products undergo further elongation, desaturation and modification to produce meromycolic acids, while carboxylation of very-long-chain acyl-CoA further elongated by FAS I yields carboxyacyl-CoA (alpha-branch). Mycolic beta-ketoester formed by condensation of the activated meromycolic chain and the carboxylated acyl chain, upon reduction, leads to the mature mycolate, TMM (trehalose monomycolate). Mycolyltransferase (Ag85) then catalyzes the transfer of a mycolate from TMM to the cell wall arabinogalactan and to other TMMs to form mAGP and TDM (trehalose dimycolate), respectively.

Reactions:
- Acetyl-CoA => Malonyl-CoA. ATP + Acetyl-CoA + HCO3- <=> ADP + Orthophosphate + Malonyl-CoA (R00742, EC 6.4.1.2). Catalysed by acetyl-CoA/propionyl-CoA/long-chain acyl-CoA carboxylase, biotin carboxylase, biotin carboxyl carrier protein: BSL84_20850.
- Malonyl-CoA + Acyl-carrier protein => Malonyl-[acyl-carrier protein]. Malonyl-CoA + Acyl-carrier protein <=> CoA + Malonyl-[acyl-carrier protein] (R01626, EC 2.3.1.39). Catalysed by [acyl-carrier-protein] S-malonyltransferase: BSL84_10640, BSL84_20880.
- Long-chain trans-2-enoyl-[acyl-carrier protein] => Long-chain acyl-[acyl-carrier protein]. Long-chain acyl-[acyl-carrier protein] + NAD+ <=> Long-chain trans-2-enoyl-[acyl-carrier protein] + NADH + H+ (R13261, EC 1.3.1.118). Catalysed by meromycolic acid enoyl-[acyl-carrier protein] reductase: BSL84_07885, BSL84_20915.
- Very-long-chain trans-2-enoyl-[acyl-carrier protein] => Very-long-chain acyl-[acyl-carrier protein]. Very-long-chain acyl-[acyl-carrier protein] + NAD+ <=> Very-long-chain trans-2-enoyl-[acyl-carrier protein] + NADH + H+ (R13265, EC 1.3.1.118). Catalysed by meromycolic acid enoyl-[acyl-carrier protein] reductase: BSL84_07885, BSL84_20915.
- Ultra-long-chain mono-unsaturated trans-2-enoyl-[acyl-carrier protein] => Ultra-long-chain mono-unsaturated acyl-[acyl-carrier protein]. Ultra-long-chain mono-unsaturated acyl-[acyl-carrier protein] + NAD+ <=> Ultra-long-chain mono-unsaturated trans-2-enoyl-[acyl-carrier protein] + NADH + H+ (R13269, EC 1.3.1.118). Catalysed by meromycolic acid enoyl-[acyl-carrier protein] reductase: BSL84_07885, BSL84_20915.
- Ultra-long-chain di-unsaturated trans-2-enoyl-[acyl-carrier protein] => Ultra-long-chain di-unsaturated acyl-[acyl-carrier protein]. Ultra-long-chain di-unsaturated acyl-[acyl-carrier protein] + NAD+ <=> Ultra-long-chain di-unsaturated trans-2-enoyl-[acyl-carrier protein] + NADH + H+ (R13273, EC 1.3.1.118). Catalysed by meromycolic acid enoyl-[acyl-carrier protein] reductase: BSL84_07885, BSL84_20915.
- Very-long-chain acyl-CoA => Very-long-chain alpha-carboxyacyl-CoA. ATP + Very-long-chain acyl-CoA + HCO3- <=> ADP + Orthophosphate + Very-long-chain alpha-carboxyacyl-CoA (R13256, EC 6.4.1.-). Catalysed by acetyl-CoA/propionyl-CoA/long-chain acyl-CoA carboxylase, biotin carboxylase, biotin carboxyl carrier protein: BSL84_20850; propionyl-CoA/long-chain acyl-CoA carboxylase carboxyl transferase subunit: BSL84_20975; acyl-CoA carboxylase epsilon subunit: BSL84_20970.
- Apo-[acyl-carrier protein] => Acyl-carrier protein. CoA + Apo-[acyl-carrier protein] <=> Adenosine 3',5'-bisphosphate + Acyl-carrier protein (R01625, EC 2.7.8.7). Catalysed by holo-[acyl-carrier protein] synthase: BSL84_20155.

Other genes on the map:
- BSL84_04750: acyl carrier protein [K02078]
- BSL84_10650: acyl carrier protein [K02078]
- BSL84_14045: hypothetical protein [K02078]
- BSL84_20895: acyl carrier protein [K02078]
- BSL84_28860: hypothetical protein [K02078]
- BSL84_28250: acyl-ACP desaturase [K03921; EC 1.14.19.2, 1.14.19.11, 1.14.19.26]
